One subsystem of lane821s003038_bin.1.o (franciscozorrilla/soil_auxo), a genome-scale metabolic model of an organism or community that the file does not name: 6 reactions and 7 genes.
The model file names no subsystems; reactions are grouped by the subsystem or pathway that their identifiers have in BiGG, VMH, KEGG or MetaCyc, so a group may be only a fragment of its pathway.

1. 4 amino 5 hydroxymethyl 2 methylpyrimidine synthetase
   5-amino-1-(5-phospho-D-ribosyl)imidazole + H2O -> 4-Amino-5-hydroxymethyl-2-methylpyrimidine + Glycolaldehyde + 0.5 O2 + Phosphate  (cytosol)
   Genes: k141_204_flag_0_multi_1971_2108_len_30109_26

2. Biotin synthase, EC 2.8.1.6
   Dethiobiotin + 2 Sulfur -> Biotin + Hydrogen sulfide  (cytosol)
   Genes: k141_409_flag_0_multi_1622_5406_len_84887_75

3. Heme B synthesis reaction, EC 4.99.1.1
   Fe2+ + Protoporphyrin -> 2 H+ + Protoheme  (cytosol)
   Genes: k141_115_flag_0_multi_1665_5843_len_100275_81

4. Uroporphyrinogen methyltransferase, EC 2.1.1.107
   2 S-Adenosyl-L-methionine + Uroporphyrinogen III -> 2 S-Adenosyl-L-homocysteine + 2 H+ + Dihydrosirohydrochlorin  (cytosol)
   Genes: k141_284_flag_0_multi_1343_7267_len_264416_128 or k141_360_flag_0_multi_1426_8795_len_142106_104

5. Sirohydrochlorin dehydrogenase  NAD, EC 1.3.1.76
   NAD+ + Dihydrosirohydrochlorin -> H+ + NADH + Sirohydrochlorin  (cytosol)
   Genes: k141_284_flag_0_multi_1343_7267_len_264416_130

6. Sirohydrochlorin ferrochetalase, EC 4.99.1.4
   Fe2+ + Sirohydrochlorin -> 2 H+ + Siroheme  (cytosol)
   Genes: k141_284_flag_0_multi_1343_7267_len_264416_129

Genes: k141_204_flag_0_multi_1971_2108_len_30109_26, k141_409_flag_0_multi_1622_5406_len_84887_75, k141_115_flag_0_multi_1665_5843_len_100275_81, k141_284_flag_0_multi_1343_7267_len_264416_130, k141_284_flag_0_multi_1343_7267_len_264416_129, k141_284_flag_0_multi_1343_7267_len_264416_128, k141_360_flag_0_multi_1426_8795_len_142106_104

Subsystem: Coenzymes and prosthetic groups